Oxidative Phosphorylation in Gluconobacter oxydans H24
Subsystem of KBase model GCF_000311765.1, a genome-scale metabolic model of Gluconobacter oxydans H24. It holds 12 reactions and 20 genes.
The model file names no subsystems; reactions are grouped by the subsystem or pathway that their identifiers have in BiGG, VMH, KEGG or MetaCyc, so a group may be only a fragment of its pathway.

reaction | equation | compartment | EC | gene rule | PMID
rxn10118_c0: hydrogenase (ubiquinone-8: 2 protons) | 2 H+ [cytosol] + H2 [cytosol] + Ubiquinone-8 [cytosol] → 2 H+ [extracellular space] + Ubiquinol-8 [cytosol] | several | 1.18.99.1 | B932_RS09880 and B932_RS09840 | -
rxn10126_c0: succinate dehyrdogenase | FADH2 + Ubiquinone-8 → FAD + H+ + Ubiquinol-8 | cytosol | - | B932_RS14555 | -
rxn08976_c0: quinone reductase | NADH + H+ + 2-Demethylmenaquinone 8 → NAD + 2-Demethylmenaquinol 8 | cytosol | 1.6.5.2, 1.6.5.3 | B932_RS01720 and B932_RS13100 | -
rxn10116_c0: Glucose dehydrogenase (ubiquinone-8 as acceptor) | H2O [cytosol] + D-Glucose [cytosol] + Ubiquinone-8 [extracellular space] → H+ [cytosol] + GLCN [cytosol] + Ubiquinol-8 [extracellular space] | several | - | B932_RS09955 | -
rxn10125_c0: NAD(P) transhydrogenase | NADH [cytosol] + NADP [cytosol] + 2 H+ [extracellular space] ⇌ NAD [cytosol] + NADPH [cytosol] + 2 H+ [cytosol] | several | 1.6.1.1 | B932_RS09705 and B932_RS09710 and B932_RS09715 | -
rxn08792_c0: lactate oxidation | L-Lactate + Ubiquinone-8 → Pyruvate + Ubiquinol-8 | cytosol | 1.1.2.3 | B932_RS06175 | -
rxn10120_c0: Nitrate reductase (Ubiquinol-8) | 2 H+ [cytosol] + Nitrate [cytosol] + Ubiquinol-8 [cytosol] → H2O [cytosol] + 2 H+ [extracellular space] + Nitrite [cytosol] + Ubiquinone-8 [cytosol] | several | 1.7.99.4 | B932_RS14050 | -
rxn10121_c0: Nitrate reductase (Menaquinol-8) | 2 H+ [cytosol] + Nitrate [cytosol] + Menaquinol 8 [cytosol] ⇌ H2O [cytosol] + 2 H+ [extracellular space] + Nitrite [cytosol] + Menaquinone 8 [cytosol] | several | - | B932_RS14045 or B932_RS14050 | -
rxn08971_c0: NADH dehydrogenase (menaquinone-8 & 0 protons) | NADH + H+ + Menaquinone 8 → NAD + Menaquinol 8 | cytosol | 1.6.5.3 | B932_RS01720 and B932_RS13100 | -
rxn10806_c0: cytochrome oxidase bd (menaquinol-8: 2 protons) | 0.5 O2 [cytosol] + 2 H+ [cytosol] + Menaquinol 8 [cytosol] → H2O [cytosol] + 2 H+ [extracellular space] + Menaquinone 8 [cytosol] | several | - | B932_RS13165 or B932_RS00335 or B932_RS09880 or B932_RS13170 or B932_RS00325 or B932_RS09875 or B932_RS00320 or B932_RS00330 | -
rxn08557_c0: glycerol-3-phosphate dehydrogenase (menaquinone-8) | Glycerol-3-phosphate + Menaquinone 8 → Glycerone-phosphate + Menaquinol 8 | cytosol | 1.1.99.5 | B932_RS16050 | -
rxn08793_c0: L-Lactate dehydrogenase (menaquinone) | L-Lactate + Menaquinone 8 → Pyruvate + Menaquinol 8 | cytosol | 1.1.2.3 | B932_RS06175 | -